Benzoate degradation in Escherichia coli DEC8C
Subsystem of AGORA2 Escherichia coli DEC8C, a genome-scale metabolic model of Escherichia coli DEC8C, version 2.01. It holds 3 reactions and 2 genes.

1. 3-oxoadipyl-CoA thiolase (3OXCOAT), EC 2.3.1.174
   Coenzyme A + 3-Oxoadipyl-CoA -> Acetyl-CoA + Succinyl-CoA  (cytosol)

2. 1,2-dihydrodihydroxybenzoate dehydrogenase (BZDIOLDH), EC 1.3.1.25
   cis-1,2-dihydroxycyclohexa-3,5-diene-1-carboxylate + Nicotinamide adenine dinucleotide -> Catechol + Carbon dioxide + proton + Nicotinamide adenine dinucleotide - reduced  (cytosol)
   Genes: WP_000347630.1

3. benzoylformate carboxy-lyase (BZLFCL)
   Benzoylformate + proton <-> Benzaldehyde + Carbon dioxide  (cytosol)
   Genes: ECDEC8C_RS13775

Genes: WP_000347630.1, ECDEC8C_RS13775